Pyrimidine catabolism in Staphylococcus warneri SG1
Subsystem of AGORA2 Staphylococcus warneri SG1, a genome-scale metabolic model of Staphylococcus warneri SG1, version 2.01. It holds 16 reactions and 10 genes.

- dCMP + H2O + H+ => dUMP + Ammonium in the cytosol. dCMP deaminase irreversible, encoded by g.31042.CDS.1463.
- dUMP + H2O => Deoxyuridine + phosphate in the cytosol. 5-Nucleotidase (dUMP) (EC 3.1.3.5, 3.1.3.89), encoded by g.31042.CDS.2432 or g.31042.CDS.2370.
- dCTP + 2 H2O => dUMP + Ammonium + Diphosphate in the cytosol. dCTP aminohydrolase (dUMP-forming), encoded by g.31042.CDS.1129.
- 5,6-dihydrouracil + H2O => N-carbamoyl-beta-alaninate + H+ in the cytosol. Dihydropyrimidinase (5, 6-Dihydrouracil) (EC 3.5.2.2), encoded by g.31042.CDS.2095 or g.31042.CDS.720.
- dUTP + H2O => dUMP + H+ + Diphosphate in the cytosol. DUTP Diphosphatase (EC 3.6.1.-, 3.6.1.23, 3.6.1.9), encoded by g.31042.CDS.2038.
- H2O + UMP => phosphate + Uridine in the cytosol. 5-Nucleotidase (UMP) (EC 3.1.3.5), encoded by g.31042.CDS.2370 or g.31042.CDS.2432.
- phosphate + Uridine <=> alpha-D-Ribose 1-phosphate + uracil in the cytosol. Pyrimidine-Nucleoside Phosphorylase (Uracil) (EC 2.4.2.2, 2.4.2.3), encoded by g.31042.CDS.99.
- cytosine + alpha-D-Ribose 1-phosphate <=> Cytidine + phosphate in the cytosol. pyrimidine nucleoside phosphorylase cytosine (EC 2.4.2.2), encoded by g.31042.CDS.99.
- Cytidine + H2O + H+ => Ammonium + Uridine in the cytosol. Cytidine Deaminase (EC 3.5.4.5), encoded by g.31042.CDS.1129 or g.31042.CDS.1787.
- dCMP + H2O => Deoxycytidine + phosphate in the cytosol. 5-Nucleotidase (dCMP) (EC 3.1.3.5, 3.1.3.89), encoded by g.31042.CDS.2432 or g.31042.CDS.2370.
- Deoxycytidine + H2O + H+ => Deoxyuridine + Ammonium in the cytosol. Deoxycytidine Deaminase (EC 3.5.4.5), encoded by g.31042.CDS.1129 or g.31042.CDS.1787.
- CMP + H2O => Cytidine + phosphate in the cytosol. 5-Nucleotidase (CMP) (EC 3.1.3.5, 3.1.3.91), encoded by g.31042.CDS.2432 or g.31042.CDS.2370.
- dTMP + H2O => phosphate + Thymidine in the cytosol. 5-Nucleotidase (dTMP) (EC 3.1.3.35, 3.1.3.5, 3.1.3.89), encoded by g.31042.CDS.2432 or g.31042.CDS.2370.
- 5,6-dihydrouracil + NAD+ => H+ + NADH + uracil in the cytosol. 5, 6-Dihydrouracil:NAD+ Oxidoreductase (EC 1.3.1.1), encoded by g.31042.CDS.1588.
- H+ + NADH + Thymine => 5,6-dihydrothymine + NAD+ in the cytosol. 5, 6-Dihydrothymine:NAD+ Oxidoreductase (EC 1.3.1.1), encoded by g.31042.CDS.1588.
- 5,6-dihydrothymine + H2O => 3-Ureidoisobutyrate + H+ in the cytosol. Dihydropyrimidinase (Dihydrothymine) (EC 3.5.2.2), encoded by g.31042.CDS.720 or g.31042.CDS.2095.